Cardiolipin Biosynthesis CL(a-13:0/a-17:0/i-24:0/i-13:0)[rac] (SMP0419137)

Organism: Mus musculus
Category: Metabolite Pathway / Metabolic

Summary:
Cardiolipin (CL) is an important component of the inner mitochondrial membrane where it constitutes about 20% of the total lipid composition. It is essential for the optimal function of numerous enzymes that are involved in mitochondrial energy metabolism (Wikipedia). Cardiolipin biosynthesis occurs mainly in the mitochondria, but there also exists an alternative synthesis route for CDP-diacylglycerol that takes place in the endoplasmic reticulum. This second route may supplement this pathway. All membrane-localized enzymes are coloured dark green in the image. First, dihydroxyacetone phosphate (or glycerone phosphate) from glycolysis is used by the cytosolic enzyme glycerol-3-phosphate dehydrogenase [NAD(+)] to synthesize sn-glycerol 3-phosphate. Second, the mitochondrial outer membrane enzyme glycerol-3-phosphate acyltransferase esterifies an acyl-group to the sn-1 position of sn-glycerol 3-phosphate to form 1-acyl-sn-glycerol 3-phosphate (lysophosphatidic acid or LPA). Third, the enzyme 1-acyl-sn-glycerol-3-phosphate acyltransferase converts LPA into phosphatidic acid (PA or 1,2-diacyl-sn-glycerol 3-phosphate) by esterifying an acyl-group to the sn-2 position of the glycerol backbone. PA is then transferred to the inner mitochondrial membrane to continue cardiolipin synthesis. Fourth, magnesium-dependent phosphatidate cytidylyltransferase catalyzes the conversion of PA into CDP-diacylglycerol. Fifth, CDP-diacylglycerol--glycerol-3-phosphate 3-phosphatidyltransferase synthesizes phosphatidylglycerophosphate (PGP). Sixth, phosphatidylglycerophosphatase and protein-tyrosine phosphatase dephosphorylates PGP to form phosphatidylglycerol (PG). Last, cardiolipin synthase catalyzes the synthesis of cardiolipin by transferring a phosphatidyl group from a second CDP-diacylglycerol to PG. It requires a divalent metal cation cofactor.

References:
PMID 3027100, PMID 3755721, PMID 3015943, PMID 1721057, PMID 16682971, PMID 16141072